One subsystem of AGORA2 Helicobacter pylori Hp P 16, a genome-scale metabolic model of Helicobacter pylori Hp P 16, version 2.01: 8 reactions and 5 genes.
Reactions are grouped by the subsystem they have in other AGORA2 strains.

- L-3-Cyanoalanine + L-glutamate + H+ ⇌ gamma-Glutamyl-beta-cyanoalanine + H2O in the cytoplasm. (5-Glutamyl)-peptide:amino-acid 5-glutamyltransferase (EC 2.3.2.2), encoded by AYS05_RS04995. MetaNetX MNXR74185.
- L-3-Cyanoalanine + L-glutamate + 2 H+ → gamma-Glutamyl-3-aminopropiononitrile + CO2 + H2O in the cytoplasm. (5-Glutamyl)-peptide:amino-acid 5-glutamyltransferase (EC 2.3.2.2), encoded by AYS05_RS04995. MetaNetX MNXR79647.
- L-cysteinylglycine + H2O → L-cysteine + Glycine in the cytoplasm. Alanyl Aminopeptidase (Cys-Gly) (EC 3.4.11.1, 3.4.11.2, 3.4.11.23, 3.4.13.-, 3.4.13.18), encoded by AYS05_RS05935 or AYS05_RS03300. Rhea 28786; KEGG R00899; MetaNetX MNXR95828.
- ATP + L-cysteine + L-glutamate → ADP + gamma-L-Glutamyl-L-cysteine + H+ + phosphate in the cytoplasm. Gamma-Glutamylcysteine Synthetase (EC 6.3.2.2), no gene assigned. Rhea 13288; KEGG R00894; MetaNetX MNXR100074.
- ATP + gamma-L-Glutamyl-L-cysteine + Glycine → ADP + Reduced glutathione + H+ + phosphate in the cytoplasm. Glutathione Synthetase (EC 6.3.2.3), no gene assigned. Rhea 13560; KEGG R00497; MetaNetX MNXR100450.
- (gamma-Glutamylcysteine)n-glycine + Reduced glutathione ⇌ [Glu(-Cys)]n+1-Gly + Glycine in the cytoplasm. Glutathione:poly(4-glutamyl-cysteinyl)glycine 4-glutamylcysteinyltransferase, encoded by WP_001254469.1.
- L-cysteinylglycine + L-glutamate → Reduced glutathione + H2O in the cytoplasm. Gamma-glutamyltransferase (EC 2.3.2.2), encoded by AYS05_RS04995. MetaNetX MNXR31648.
- N1,N8-Bis(glutathionyl)spermidine + Hydroperoxide ⇌ H2O + ROH + Trypanothione disulfide in the cytoplasm. trypanothione:hydroperoxide oxidoreductase, encoded by WP_000412948.1.

Subsystem: Glutathione metabolism